SLIME pseudo reaction in an organism or community that the file does not name (part 2 of 2)
Subsystem of Model Exported from COBRA Toolbox (emilpaulitz/PCM), a genome-scale metabolic model of an organism or community that the file does not name. It holds 210 reactions.

- [GL0301] TG(16:1(7Z)/16:1(7Z)/16:1(7Z)) [plastoglobuli] → 3 FA 16:1(7Z) chain [chloroplast] + TG backbone [chloroplast]. SLIME reaction, no gene assigned.
- [GL0301] TG(16:0/16:0/16:3(7Z,10Z,13Z)) [plastoglobuli] → 2 FA 16:0 chain [chloroplast] + FA 16:3(7Z,10Z,13Z) chain [chloroplast] + TG backbone [chloroplast]. SLIME reaction, no gene assigned.
- [GL0301] TG(16:2(7Z,10Z)/16:2(7Z,10Z)/16:0) [plastoglobuli] → FA 16:0 chain [chloroplast] + 2 FA 16:2(7Z,10Z) chain [chloroplast] + TG backbone [chloroplast]. SLIME reaction, no gene assigned.
- [GL0301] TG(16:1(7Z)_16:1(7Z)_16:2(7Z,10Z)) [plastoglobuli] → 2 FA 16:1(7Z) chain [chloroplast] + FA 16:2(7Z,10Z) chain [chloroplast] + TG backbone [chloroplast]. SLIME reaction, no gene assigned.
- [GL0301] TG(16:1(7Z)/16:0/16:3(7Z,10Z,13Z)) [plastoglobuli] → FA 16:0 chain [chloroplast] + FA 16:1(7Z) chain [chloroplast] + FA 16:3(7Z,10Z,13Z) chain [chloroplast] + TG backbone [chloroplast]. SLIME reaction, no gene assigned.
- [GL0301] TG(16:2(7Z,10Z)/16:3(7Z,10Z,13Z)/16:0) [plastoglobuli] → FA 16:0 chain [chloroplast] + FA 16:2(7Z,10Z) chain [chloroplast] + FA 16:3(7Z,10Z,13Z) chain [chloroplast] + TG backbone [chloroplast]. SLIME reaction, no gene assigned.
- [GL0301] TG(16:1(7Z)_16:2(7Z,10Z)_16:2(7Z,10Z)) [plastoglobuli] → FA 16:1(7Z) chain [chloroplast] + 2 FA 16:2(7Z,10Z) chain [chloroplast] + TG backbone [chloroplast]. SLIME reaction, no gene assigned.
- [GL0301] TG(16:1(7Z)/16:1(7Z)/16:3(7Z,10Z,13Z)) [plastoglobuli] → 2 FA 16:1(7Z) chain [chloroplast] + FA 16:3(7Z,10Z,13Z) chain [chloroplast] + TG backbone [chloroplast]. SLIME reaction, no gene assigned.
- [GL0301] TG(16:1(7Z)_16:2(7Z,10Z)_16:3(7Z,10Z,13Z)) [plastoglobuli] → FA 16:1(7Z) chain [chloroplast] + FA 16:2(7Z,10Z) chain [chloroplast] + FA 16:3(7Z,10Z,13Z) chain [chloroplast] + TG backbone [chloroplast]. SLIME reaction, no gene assigned.
- [GL0301] TG(16:2(7Z,10Z)/16:2(7Z,10Z)/16:2(7Z,10Z)) [plastoglobuli] → 3 FA 16:2(7Z,10Z) chain [chloroplast] + TG backbone [chloroplast]. SLIME reaction, no gene assigned.
- [GL0301] TG(16:2(7Z,10Z)_16:2(7Z,10Z)_16:3(7Z,10Z,13Z)) [plastoglobuli] → 2 FA 16:2(7Z,10Z) chain [chloroplast] + FA 16:3(7Z,10Z,13Z) chain [chloroplast] + TG backbone [chloroplast]. SLIME reaction, no gene assigned.
- [GL0301] TG(16:2(7Z,10Z)/16:3(7Z,10Z,13Z)/16:3(7Z,10Z,13Z)) [plastoglobuli] → FA 16:2(7Z,10Z) chain [chloroplast] + 2 FA 16:3(7Z,10Z,13Z) chain [chloroplast] + TG backbone [chloroplast]. SLIME reaction, no gene assigned.
- [GL0301] TG(16:0/16:0/18:0) [plastoglobuli] → 2 FA 16:0 chain [chloroplast] + FA 18:0 chain [chloroplast] + TG backbone [chloroplast]. SLIME reaction, no gene assigned.
- [GL0301] TG(16:0_16:0_18:1(9Z)) [plastoglobuli] → 2 FA 16:0 chain [chloroplast] + FA 18:1(9Z) chain [chloroplast] + TG backbone [chloroplast]. SLIME reaction, no gene assigned.
- [GL0301] TG(16:1(7Z)/16:0/18:0) [plastoglobuli] → FA 16:0 chain [chloroplast] + FA 16:1(7Z) chain [chloroplast] + FA 18:0 chain [chloroplast] + TG backbone [chloroplast]. SLIME reaction, no gene assigned.
- [GL0301] TG(16:0_16:1(7Z)_18:1(9Z)) [plastoglobuli] → FA 16:0 chain [chloroplast] + FA 16:1(7Z) chain [chloroplast] + FA 18:1(9Z) chain [chloroplast] + TG backbone [chloroplast]. SLIME reaction, no gene assigned.
- [GL0301] TG(16:1(7Z)/16:1(7Z)/18:0) [plastoglobuli] → 2 FA 16:1(7Z) chain [chloroplast] + FA 18:0 chain [chloroplast] + TG backbone [chloroplast]. SLIME reaction, no gene assigned.
- [GL0301] TG(16:0/16:0/18:2(9Z,12Z)) [plastoglobuli] → 2 FA 16:0 chain [chloroplast] + FA 18:2(9Z,12Z) chain [chloroplast] + TG backbone [chloroplast]. SLIME reaction, no gene assigned.
- [GL0301] TG(16:0_16:0_18:3(9Z,12Z,15Z)) [plastoglobuli] → 2 FA 16:0 chain [chloroplast] + FA 18:3(9Z,12Z,15Z) chain [chloroplast] + TG backbone [chloroplast]. SLIME reaction, no gene assigned.
- [GL0301] TG(16:0_16:2(7Z,10Z)_18:1(9Z)) [plastoglobuli] → FA 16:0 chain [chloroplast] + FA 16:2(7Z,10Z) chain [chloroplast] + FA 18:1(9Z) chain [chloroplast] + TG backbone [chloroplast]. SLIME reaction, no gene assigned.
- [GL0301] TG(16:0_16:1(7Z)_18:2(9Z,12Z)) [plastoglobuli] → FA 16:0 chain [chloroplast] + FA 16:1(7Z) chain [chloroplast] + FA 18:2(9Z,12Z) chain [chloroplast] + TG backbone [chloroplast]. SLIME reaction, no gene assigned.
- [GL0301] TG(16:1(7Z)_16:1(7Z)_18:1(9Z)) [plastoglobuli] → 2 FA 16:1(7Z) chain [chloroplast] + FA 18:1(9Z) chain [chloroplast] + TG backbone [chloroplast]. SLIME reaction, no gene assigned.
- [GL0301] TG(16:1(7Z)/16:2(7Z,10Z)/18:0) [plastoglobuli] → FA 16:1(7Z) chain [chloroplast] + FA 16:2(7Z,10Z) chain [chloroplast] + FA 18:0 chain [chloroplast] + TG backbone [chloroplast]. SLIME reaction, no gene assigned.
- [GL0301] TG(18:2(9Z,12Z)/16:2(7Z,10Z)/16:0) [plastoglobuli] → FA 16:0 chain [chloroplast] + FA 16:2(7Z,10Z) chain [chloroplast] + FA 18:2(9Z,12Z) chain [chloroplast] + TG backbone [chloroplast]. SLIME reaction, no gene assigned.
- [GL0301] TG(16:0_16:1(7Z)_18:3(9Z,12Z,15Z)) [plastoglobuli] → FA 16:0 chain [chloroplast] + FA 16:1(7Z) chain [chloroplast] + FA 18:3(9Z,12Z,15Z) chain [chloroplast] + TG backbone [chloroplast]. SLIME reaction, no gene assigned.
- [GL0301] TG(16:1(7Z)_16:2(7Z,10Z)_18:1(9Z)) [plastoglobuli] → FA 16:1(7Z) chain [chloroplast] + FA 16:2(7Z,10Z) chain [chloroplast] + FA 18:1(9Z) chain [chloroplast] + TG backbone [chloroplast]. SLIME reaction, no gene assigned.
- [GL0301] TG(16:1(7Z)_16:1(7Z)_18:2(9Z,12Z)) [plastoglobuli] → 2 FA 16:1(7Z) chain [chloroplast] + FA 18:2(9Z,12Z) chain [chloroplast] + TG backbone [chloroplast]. SLIME reaction, no gene assigned.
- [GL0301] TG(18:1(9Z)/16:0/16:3(7Z,10Z,13Z)) [plastoglobuli] → FA 16:0 chain [chloroplast] + FA 16:3(7Z,10Z,13Z) chain [chloroplast] + FA 18:1(9Z) chain [chloroplast] + TG backbone [chloroplast]. SLIME reaction, no gene assigned.
- [GL0301] TG(16:2(7Z,10Z)/16:2(7Z,10Z)/18:0) [plastoglobuli] → 2 FA 16:2(7Z,10Z) chain [chloroplast] + FA 18:0 chain [chloroplast] + TG backbone [chloroplast]. SLIME reaction, no gene assigned.
- [GL0301] TG(18:2(9Z,12Z)/16:3(7Z,10Z,13Z)/16:0) [plastoglobuli] → FA 16:0 chain [chloroplast] + FA 16:3(7Z,10Z,13Z) chain [chloroplast] + FA 18:2(9Z,12Z) chain [chloroplast] + TG backbone [chloroplast]. SLIME reaction, no gene assigned.
- [GL0301] TG(16:0_16:2(7Z,10Z)_18:3(9Z,12Z,15Z)) [plastoglobuli] → FA 16:0 chain [chloroplast] + FA 16:2(7Z,10Z) chain [chloroplast] + FA 18:3(9Z,12Z,15Z) chain [chloroplast] + TG backbone [chloroplast]. SLIME reaction, no gene assigned.
- [GL0301] TG(16:1(7Z)_16:2(7Z,10Z)_18:2(9Z,12Z)) [plastoglobuli] → FA 16:1(7Z) chain [chloroplast] + FA 16:2(7Z,10Z) chain [chloroplast] + FA 18:2(9Z,12Z) chain [chloroplast] + TG backbone [chloroplast]. SLIME reaction, no gene assigned.
- [GL0301] TG(16:2(7Z,10Z)_16:2(7Z,10Z)_18:1(9Z)) [plastoglobuli] → 2 FA 16:2(7Z,10Z) chain [chloroplast] + FA 18:1(9Z) chain [chloroplast] + TG backbone [chloroplast]. SLIME reaction, no gene assigned.
- [GL0301] TG(18:1(9Z)/16:1(7Z)/16:3(7Z,10Z,13Z)) [plastoglobuli] → FA 16:1(7Z) chain [chloroplast] + FA 16:3(7Z,10Z,13Z) chain [chloroplast] + FA 18:1(9Z) chain [chloroplast] + TG backbone [chloroplast]. SLIME reaction, no gene assigned.
- [GL0301] TG(16:2(7Z,10Z)/16:3(7Z,10Z,13Z)/18:0) [plastoglobuli] → FA 16:2(7Z,10Z) chain [chloroplast] + FA 16:3(7Z,10Z,13Z) chain [chloroplast] + FA 18:0 chain [chloroplast] + TG backbone [chloroplast]. SLIME reaction, no gene assigned.
- [GL0301] TG(16:1(7Z)/16:1(7Z)/18:3(9Z,12Z,15Z)) [plastoglobuli] → 2 FA 16:1(7Z) chain [chloroplast] + FA 18:3(9Z,12Z,15Z) chain [chloroplast] + TG backbone [chloroplast]. SLIME reaction, no gene assigned.
- [GL0301] TG(16:0_16:3(7Z,10Z,13Z)_18:3(9Z,12Z,15Z)) [plastoglobuli] → FA 16:0 chain [chloroplast] + FA 16:3(7Z,10Z,13Z) chain [chloroplast] + FA 18:3(9Z,12Z,15Z) chain [chloroplast] + TG backbone [chloroplast]. SLIME reaction, no gene assigned.
- [GL0301] TG(16:1(7Z)_16:3(7Z,10Z,13Z)_18:2(9Z,12Z)) [plastoglobuli] → FA 16:1(7Z) chain [chloroplast] + FA 16:3(7Z,10Z,13Z) chain [chloroplast] + FA 18:2(9Z,12Z) chain [chloroplast] + TG backbone [chloroplast]. SLIME reaction, no gene assigned.
- [GL0301] TG(16:1(7Z)_16:2(7Z,10Z)_18:3(9Z,12Z,15Z)) [plastoglobuli] → FA 16:1(7Z) chain [chloroplast] + FA 16:2(7Z,10Z) chain [chloroplast] + FA 18:3(9Z,12Z,15Z) chain [chloroplast] + TG backbone [chloroplast]. SLIME reaction, no gene assigned.
- [GL0301] TG(16:2(7Z,10Z)_16:2(7Z,10Z)_18:2(9Z,12Z)) [plastoglobuli] → 2 FA 16:2(7Z,10Z) chain [chloroplast] + FA 18:2(9Z,12Z) chain [chloroplast] + TG backbone [chloroplast]. SLIME reaction, no gene assigned.
- [GL0301] TG(16:2(7Z,10Z)_16:3(7Z,10Z,13Z)_18:1(9Z)) [plastoglobuli] → FA 16:2(7Z,10Z) chain [chloroplast] + FA 16:3(7Z,10Z,13Z) chain [chloroplast] + FA 18:1(9Z) chain [chloroplast] + TG backbone [chloroplast]. SLIME reaction, no gene assigned.
- [GL0301] TG(18:3(9Z,12Z,15Z)/16:3(7Z,10Z,13Z)/16:1(7Z)) [plastoglobuli] → FA 16:1(7Z) chain [chloroplast] + FA 16:3(7Z,10Z,13Z) chain [chloroplast] + FA 18:3(9Z,12Z,15Z) chain [chloroplast] + TG backbone [chloroplast]. SLIME reaction, no gene assigned.
- [GL0301] TG(16:2(7Z,10Z)_16:3(7Z,10Z,13Z)_18:2(9Z,12Z)) [plastoglobuli] → FA 16:2(7Z,10Z) chain [chloroplast] + FA 16:3(7Z,10Z,13Z) chain [chloroplast] + FA 18:2(9Z,12Z) chain [chloroplast] + TG backbone [chloroplast]. SLIME reaction, no gene assigned.
- [GL0301] TG(16:2(7Z,10Z)_16:2(7Z,10Z)_18:3(9Z,12Z,15Z)) [plastoglobuli] → 2 FA 16:2(7Z,10Z) chain [chloroplast] + FA 18:3(9Z,12Z,15Z) chain [chloroplast] + TG backbone [chloroplast]. SLIME reaction, no gene assigned.
- [GL0301] TG(16:2(7Z,10Z)_16:3(7Z,10Z,13Z)_18:3(9Z,12Z,15Z)) [plastoglobuli] → FA 16:2(7Z,10Z) chain [chloroplast] + FA 16:3(7Z,10Z,13Z) chain [chloroplast] + FA 18:3(9Z,12Z,15Z) chain [chloroplast] + TG backbone [chloroplast]. SLIME reaction, no gene assigned.
- [GL0301] TG(18:2(9Z,12Z)/16:3(7Z,10Z,13Z)/16:3(7Z,10Z,13Z)) [plastoglobuli] → 2 FA 16:3(7Z,10Z,13Z) chain [chloroplast] + FA 18:2(9Z,12Z) chain [chloroplast] + TG backbone [chloroplast]. SLIME reaction, no gene assigned.
- [GL0301] TG(18:3(9Z,12Z,15Z)/16:3(7Z,10Z,13Z)/16:3(7Z,10Z,13Z)) [plastoglobuli] → 2 FA 16:3(7Z,10Z,13Z) chain [chloroplast] + FA 18:3(9Z,12Z,15Z) chain [chloroplast] + TG backbone [chloroplast]. SLIME reaction, no gene assigned.
- [GL0301] TG(18:1(9Z)/16:0/18:0) [plastoglobuli] → FA 16:0 chain [chloroplast] + FA 18:0 chain [chloroplast] + FA 18:1(9Z) chain [chloroplast] + TG backbone [chloroplast]. SLIME reaction, no gene assigned.
- [GL0301] TG(18:1(9Z)/16:1(7Z)/18:0) [plastoglobuli] → FA 16:1(7Z) chain [chloroplast] + FA 18:0 chain [chloroplast] + FA 18:1(9Z) chain [chloroplast] + TG backbone [chloroplast]. SLIME reaction, no gene assigned.
- [GL0301] TG(18:1(9Z)/16:0/18:1(9Z)) [plastoglobuli] → FA 16:0 chain [chloroplast] + 2 FA 18:1(9Z) chain [chloroplast] + TG backbone [chloroplast]. SLIME reaction, no gene assigned.
- [GL0301] TG(16:0_18:1(9Z)_18:2(9Z,12Z)) [plastoglobuli] → FA 16:0 chain [chloroplast] + FA 18:1(9Z) chain [chloroplast] + FA 18:2(9Z,12Z) chain [chloroplast] + TG backbone [chloroplast]. SLIME reaction, no gene assigned.
- [GL0301] TG(16:0/18:3(9Z,12Z,15Z)/18:0) [plastoglobuli] → FA 16:0 chain [chloroplast] + FA 18:0 chain [chloroplast] + FA 18:3(9Z,12Z,15Z) chain [chloroplast] + TG backbone [chloroplast]. SLIME reaction, no gene assigned.
- [GL0301] TG(18:1(9Z)/16:2(7Z,10Z)/18:0) [plastoglobuli] → FA 16:2(7Z,10Z) chain [chloroplast] + FA 18:0 chain [chloroplast] + FA 18:1(9Z) chain [chloroplast] + TG backbone [chloroplast]. SLIME reaction, no gene assigned.
- [GL0301] TG(18:2(9Z,12Z)/16:1(7Z)/18:0) [plastoglobuli] → FA 16:1(7Z) chain [chloroplast] + FA 18:0 chain [chloroplast] + FA 18:2(9Z,12Z) chain [chloroplast] + TG backbone [chloroplast]. SLIME reaction, no gene assigned.
- [GL0301] TG(18:1(9Z)/16:1(7Z)/18:1(9Z)) [plastoglobuli] → FA 16:1(7Z) chain [chloroplast] + 2 FA 18:1(9Z) chain [chloroplast] + TG backbone [chloroplast]. SLIME reaction, no gene assigned.
- [GL0301] TG(18:2(9Z,12Z)/18:2(9Z,12Z)/16:0) [plastoglobuli] → FA 16:0 chain [chloroplast] + 2 FA 18:2(9Z,12Z) chain [chloroplast] + TG backbone [chloroplast]. SLIME reaction, no gene assigned.
- [GL0301] TG(16:1(7Z)_18:1(9Z)_18:2(9Z,12Z)) [plastoglobuli] → FA 16:1(7Z) chain [chloroplast] + FA 18:1(9Z) chain [chloroplast] + FA 18:2(9Z,12Z) chain [chloroplast] + TG backbone [chloroplast]. SLIME reaction, no gene assigned.
- [GL0301] TG(18:2(9Z,12Z)/16:2(7Z,10Z)/18:0) [plastoglobuli] → FA 16:2(7Z,10Z) chain [chloroplast] + FA 18:0 chain [chloroplast] + FA 18:2(9Z,12Z) chain [chloroplast] + TG backbone [chloroplast]. SLIME reaction, no gene assigned.
- [GL0301] TG(16:0_18:1(9Z)_18:3(9Z,12Z,15Z)) [plastoglobuli] → FA 16:0 chain [chloroplast] + FA 18:1(9Z) chain [chloroplast] + FA 18:3(9Z,12Z,15Z) chain [chloroplast] + TG backbone [chloroplast]. SLIME reaction, no gene assigned.
- [GL0301] TG(18:1(9Z)/16:2(7Z,10Z)/18:1(9Z)) [plastoglobuli] → FA 16:2(7Z,10Z) chain [chloroplast] + 2 FA 18:1(9Z) chain [chloroplast] + TG backbone [chloroplast]. SLIME reaction, no gene assigned.
- [GL0301] TG(16:0_18:2(9Z,12Z)_18:3(9Z,12Z,15Z)) [plastoglobuli] → FA 16:0 chain [chloroplast] + FA 18:2(9Z,12Z) chain [chloroplast] + FA 18:3(9Z,12Z,15Z) chain [chloroplast] + TG backbone [chloroplast]. SLIME reaction, no gene assigned.
- [GL0301] TG(16:1(7Z)_18:2(9Z,12Z)_18:2(9Z,12Z)) [plastoglobuli] → FA 16:1(7Z) chain [chloroplast] + 2 FA 18:2(9Z,12Z) chain [chloroplast] + TG backbone [chloroplast]. SLIME reaction, no gene assigned.
- [GL0301] TG(16:2(7Z,10Z)_18:1(9Z)_18:2(9Z,12Z)) [plastoglobuli] → FA 16:2(7Z,10Z) chain [chloroplast] + FA 18:1(9Z) chain [chloroplast] + FA 18:2(9Z,12Z) chain [chloroplast] + TG backbone [chloroplast]. SLIME reaction, no gene assigned.
- [GL0301] TG(18:2(9Z,12Z)/16:3(7Z,10Z,13Z)/18:0) [plastoglobuli] → FA 16:3(7Z,10Z,13Z) chain [chloroplast] + FA 18:0 chain [chloroplast] + FA 18:2(9Z,12Z) chain [chloroplast] + TG backbone [chloroplast]. SLIME reaction, no gene assigned.
- [GL0301] TG(18:3(9Z,12Z,15Z)/16:2(7Z,10Z)/18:0) [plastoglobuli] → FA 16:2(7Z,10Z) chain [chloroplast] + FA 18:0 chain [chloroplast] + FA 18:3(9Z,12Z,15Z) chain [chloroplast] + TG backbone [chloroplast]. SLIME reaction, no gene assigned.
- [GL0301] TG(18:1(9Z)/16:1(7Z)/18:3(9Z,12Z,15Z)) [plastoglobuli] → FA 16:1(7Z) chain [chloroplast] + FA 18:1(9Z) chain [chloroplast] + FA 18:3(9Z,12Z,15Z) chain [chloroplast] + TG backbone [chloroplast]. SLIME reaction, no gene assigned.
- [GL0301] TG(16:0_18:3(9Z,12Z,15Z)_18:3(9Z,12Z,15Z)) [plastoglobuli] → FA 16:0 chain [chloroplast] + 2 FA 18:3(9Z,12Z,15Z) chain [chloroplast] + TG backbone [chloroplast]. SLIME reaction, no gene assigned.
- [GL0301] TG(16:1(7Z)_18:2(9Z,12Z)_18:3(9Z,12Z,15Z)) [plastoglobuli] → FA 16:1(7Z) chain [chloroplast] + FA 18:2(9Z,12Z) chain [chloroplast] + FA 18:3(9Z,12Z,15Z) chain [chloroplast] + TG backbone [chloroplast]. SLIME reaction, no gene assigned.
- [GL0301] TG(16:2(7Z,10Z)_18:2(9Z,12Z)_18:2(9Z,12Z)) [plastoglobuli] → FA 16:2(7Z,10Z) chain [chloroplast] + 2 FA 18:2(9Z,12Z) chain [chloroplast] + TG backbone [chloroplast]. SLIME reaction, no gene assigned.
- [GL0301] TG(16:3(7Z,10Z,13Z)_18:1(9Z)_18:2(9Z,12Z)) [plastoglobuli] → FA 16:3(7Z,10Z,13Z) chain [chloroplast] + FA 18:1(9Z) chain [chloroplast] + FA 18:2(9Z,12Z) chain [chloroplast] + TG backbone [chloroplast]. SLIME reaction, no gene assigned.
- [GL0301] TG(18:3(9Z,12Z,15Z)/16:3(7Z,10Z,13Z)/18:0) [plastoglobuli] → FA 16:3(7Z,10Z,13Z) chain [chloroplast] + FA 18:0 chain [chloroplast] + FA 18:3(9Z,12Z,15Z) chain [chloroplast] + TG backbone [chloroplast]. SLIME reaction, no gene assigned.
- [GL0301] TG(16:2(7Z,10Z)_18:1(9Z)_18:3(9Z,12Z,15Z)) [plastoglobuli] → FA 16:2(7Z,10Z) chain [chloroplast] + FA 18:1(9Z) chain [chloroplast] + FA 18:3(9Z,12Z,15Z) chain [chloroplast] + TG backbone [chloroplast]. SLIME reaction, no gene assigned.
- [GL0301] TG(18:3(9Z,12Z,15Z)/18:3(9Z,12Z,15Z)/16:1(7Z)) [plastoglobuli] → FA 16:1(7Z) chain [chloroplast] + 2 FA 18:3(9Z,12Z,15Z) chain [chloroplast] + TG backbone [chloroplast]. SLIME reaction, no gene assigned.
- [GL0301] TG(16:2(7Z,10Z)_18:2(9Z,12Z)_18:3(9Z,12Z,15Z)) [plastoglobuli] → FA 16:2(7Z,10Z) chain [chloroplast] + FA 18:2(9Z,12Z) chain [chloroplast] + FA 18:3(9Z,12Z,15Z) chain [chloroplast] + TG backbone [chloroplast]. SLIME reaction, no gene assigned.
- [GL0301] TG(16:3(7Z,10Z,13Z)_18:2(9Z,12Z)_18:2(9Z,12Z)) [plastoglobuli] → FA 16:3(7Z,10Z,13Z) chain [chloroplast] + 2 FA 18:2(9Z,12Z) chain [chloroplast] + TG backbone [chloroplast]. SLIME reaction, no gene assigned.
- [GL0301] TG(18:3(9Z,12Z,15Z)/16:3(7Z,10Z,13Z)/18:1(9Z)) [plastoglobuli] → FA 16:3(7Z,10Z,13Z) chain [chloroplast] + FA 18:1(9Z) chain [chloroplast] + FA 18:3(9Z,12Z,15Z) chain [chloroplast] + TG backbone [chloroplast]. SLIME reaction, no gene assigned.
- [GL0301] TG(16:2(7Z,10Z)_18:3(9Z,12Z,15Z)_18:3(9Z,12Z,15Z)) [plastoglobuli] → FA 16:2(7Z,10Z) chain [chloroplast] + 2 FA 18:3(9Z,12Z,15Z) chain [chloroplast] + TG backbone [chloroplast]. SLIME reaction, no gene assigned.
- [GL0301] TG(16:3(7Z,10Z,13Z)_18:2(9Z,12Z)_18:3(9Z,12Z,15Z)) [plastoglobuli] → FA 16:3(7Z,10Z,13Z) chain [chloroplast] + FA 18:2(9Z,12Z) chain [chloroplast] + FA 18:3(9Z,12Z,15Z) chain [chloroplast] + TG backbone [chloroplast]. SLIME reaction, no gene assigned.
- [GL0301] TG(16:3(7Z,10Z,13Z)_18:3(9Z,12Z,15Z)_18:3(9Z,12Z,15Z)) [plastoglobuli] → FA 16:3(7Z,10Z,13Z) chain [chloroplast] + 2 FA 18:3(9Z,12Z,15Z) chain [chloroplast] + TG backbone [chloroplast]. SLIME reaction, no gene assigned.
- [GL0301] TG(18:1(9Z)/18:2(9Z,12Z)/18:0) [plastoglobuli] → FA 18:0 chain [chloroplast] + FA 18:1(9Z) chain [chloroplast] + FA 18:2(9Z,12Z) chain [chloroplast] + TG backbone [chloroplast]. SLIME reaction, no gene assigned.
- [GL0301] TG(18:2(9Z,12Z)/18:2(9Z,12Z)/18:0) [plastoglobuli] → FA 18:0 chain [chloroplast] + 2 FA 18:2(9Z,12Z) chain [chloroplast] + TG backbone [chloroplast]. SLIME reaction, no gene assigned.
- [GL0301] TG(18:1(9Z)/18:2(9Z,12Z)/18:1(9Z)) [plastoglobuli] → 2 FA 18:1(9Z) chain [chloroplast] + FA 18:2(9Z,12Z) chain [chloroplast] + TG backbone [chloroplast]. SLIME reaction, no gene assigned.
- [GL0301] TG(18:2(9Z,12Z)/18:3(9Z,12Z,15Z)/18:0) [plastoglobuli] → FA 18:0 chain [chloroplast] + FA 18:2(9Z,12Z) chain [chloroplast] + FA 18:3(9Z,12Z,15Z) chain [chloroplast] + TG backbone [chloroplast]. SLIME reaction, no gene assigned.
- [GL0301] TG(18:1(9Z)_18:2(9Z,12Z)_18:2(9Z,12Z)) [plastoglobuli] → FA 18:1(9Z) chain [chloroplast] + 2 FA 18:2(9Z,12Z) chain [chloroplast] + TG backbone [chloroplast]. SLIME reaction, no gene assigned.
- [GL0301] TG(18:3(9Z,12Z,15Z)/18:3(9Z,12Z,15Z)/18:0) [plastoglobuli] → FA 18:0 chain [chloroplast] + 2 FA 18:3(9Z,12Z,15Z) chain [chloroplast] + TG backbone [chloroplast]. SLIME reaction, no gene assigned.
- [GL0301] TG(18:1(9Z)_18:2(9Z,12Z)_18:3(9Z,12Z,15Z)) [plastoglobuli] → FA 18:1(9Z) chain [chloroplast] + FA 18:2(9Z,12Z) chain [chloroplast] + FA 18:3(9Z,12Z,15Z) chain [chloroplast] + TG backbone [chloroplast]. SLIME reaction, no gene assigned.
- [GL0301] TG(18:2(9Z,12Z)/18:2(9Z,12Z)/18:2(9Z,12Z)) [plastoglobuli] → 3 FA 18:2(9Z,12Z) chain [chloroplast] + TG backbone [chloroplast]. SLIME reaction, no gene assigned.
- [GL0301] TG(18:3(9Z,12Z,15Z)/18:3(9Z,12Z,15Z)/18:1(9Z)) [plastoglobuli] → FA 18:1(9Z) chain [chloroplast] + 2 FA 18:3(9Z,12Z,15Z) chain [chloroplast] + TG backbone [chloroplast]. SLIME reaction, no gene assigned.
- [GL0301] TG(18:2(9Z,12Z)_18:2(9Z,12Z)_18:3(9Z,12Z,15Z)) [plastoglobuli] → 2 FA 18:2(9Z,12Z) chain [chloroplast] + FA 18:3(9Z,12Z,15Z) chain [chloroplast] + TG backbone [chloroplast]. SLIME reaction, no gene assigned.
- [GL0301] TG(18:2(9Z,12Z)_18:3(9Z,12Z,15Z)_18:3(9Z,12Z,15Z)) [plastoglobuli] → FA 18:2(9Z,12Z) chain [chloroplast] + 2 FA 18:3(9Z,12Z,15Z) chain [chloroplast] + TG backbone [chloroplast]. SLIME reaction, no gene assigned.
- [GL0301] TG(18:3(9Z,12Z,15Z)/18:3(9Z,12Z,15Z)/18:3(9Z,12Z,15Z)) [plastoglobuli] → 3 FA 18:3(9Z,12Z,15Z) chain [chloroplast] + TG backbone [chloroplast]. SLIME reaction, no gene assigned.
- [FA0101] FA 16:1(7Z) [chloroplastMembrane] → FA 16:1(7Z) chain [chloroplast] + fatty acid backbone [chloroplast]. SLIME reaction, no gene assigned.
- [FA0101] FA 16:2(7Z,10Z) [chloroplastMembrane] → FA 16:2(7Z,10Z) chain [chloroplast] + fatty acid backbone [chloroplast]. SLIME reaction, no gene assigned.
- [FA0101] FA 16:3(7Z,10Z,13Z) [chloroplastMembrane] → FA 16:3(7Z,10Z,13Z) chain [chloroplast] + fatty acid backbone [chloroplast]. SLIME reaction, no gene assigned.
- [FA0101] FA 18:2(9Z,12Z) [chloroplastMembrane] → FA 18:2(9Z,12Z) chain [chloroplast] + fatty acid backbone [chloroplast]. SLIME reaction, no gene assigned.
- [FA0101] FA 18:3(9Z,12Z,15Z) [chloroplastMembrane] → FA 18:3(9Z,12Z,15Z) chain [chloroplast] + fatty acid backbone [chloroplast]. SLIME reaction, no gene assigned.
- [PR010401] Chlorophyll_a → Chlorophyll backbone + Chlorophyll-a chain + Phytyl chain in the chloroplast. SLIME reaction, no gene assigned.
- [PR010401] Chlorophyll_b → Chlorophyll backbone + Chlorophyll-b chain + Phytyl chain in the chloroplast. SLIME reaction, no gene assigned.